One subsystem of ecHuman-GEM-basic (HanhanXioyoge/ECOMAP), a genome-scale metabolic model of Homo sapiens: 5700 reactions and 648 genes (part 8 of 25).
The model file names no subsystems; reactions are grouped by the subsystem or pathway that their identifiers have in BiGG, VMH, KEGG or MetaCyc, so a group may be only a fragment of its pathway.

1256. 7-Dehydrocholic acid ABC bile acid transporter
   ATP [cytosol] + H2O [cytosol] + 7-Dehydrocholic acid; 7-Oxodeoxycholic acid; 7oxo-3alpha,12alpha-Dihydroxy-5beta-cholan-24-oic acid [cytosol] -> ADP [cytosol] + H+ [cytosol] + Pi [cytosol] + 7-Dehydrocholic acid; 7-Oxodeoxycholic acid; 7oxo-3alpha,12alpha-Dihydroxy-5beta-cholan-24-oic acid [extracellular]
   Genes: ABCC2 or ABCB11 or ABCC3 or ABCC4

1257. 7-Dehydrocholic acid transport via sodium cotransport
   2 Na+ [extracellular] + 7-Dehydrocholic acid; 7-Oxodeoxycholic acid; 7oxo-3alpha,12alpha-Dihydroxy-5beta-cholan-24-oic acid [extracellular] -> 2 Na+ [cytosol] + 7-Dehydrocholic acid; 7-Oxodeoxycholic acid; 7oxo-3alpha,12alpha-Dihydroxy-5beta-cholan-24-oic acid [cytosol]
   Genes: SLC10A1 or SLC10A2

1258. 7-Dehydrochenodeoxycholic acid ABC bile acid transporter
   ATP [cytosol] + H2O [cytosol] + 7-Dehydrochenodeoxycholic acid; 7oxo-3alpha-hydroxy-5beta-cholan-24-oic acid [cytosol] -> ADP [cytosol] + H+ [cytosol] + Pi [cytosol] + 7-Dehydrochenodeoxycholic acid; 7oxo-3alpha-hydroxy-5beta-cholan-24-oic acid [extracellular]
   Genes: ABCC2 or ABCB11 or ABCC3 or ABCC4

1259. 7-Dehydrochenodeoxycholic acid transport via sodium cotransport
   2 Na+ [extracellular] + 7-Dehydrochenodeoxycholic acid; 7oxo-3alpha-hydroxy-5beta-cholan-24-oic acid [extracellular] -> 2 Na+ [cytosol] + 7-Dehydrochenodeoxycholic acid; 7oxo-3alpha-hydroxy-5beta-cholan-24-oic acid [cytosol]
   Genes: SLC10A1 or SLC10A2

1260. 3-dehydro-lithocholic acid ABC bile acid transporter
   ATP [cytosol] + H2O [cytosol] + 3-dehydro-Lithocholate [cytosol] -> ADP [cytosol] + H+ [cytosol] + Pi [cytosol] + 3-dehydro-Lithocholate [extracellular]
   Genes: ABCC2 or ABCB11 or ABCC3

1261. 3-dehydro-lithocholic acid transport via sodium cotransport
   2 Na+ [extracellular] + 3-dehydro-Lithocholate [extracellular] -> 2 Na+ [cytosol] + 3-dehydro-Lithocholate [cytosol]
   Genes: SLC10A1 or SLC10A2

1262. 3-dehydro-deoxycholic acid ABC bile acid transporter
   ATP [cytosol] + H2O [cytosol] + 3-dehydro-Deoxycholate [cytosol] -> ADP [cytosol] + H+ [cytosol] + Pi [cytosol] + 3-dehydro-Deoxycholate [extracellular]
   Genes: ABCC2 or ABCB11 or ABCC3

1263. 3-dehydro-deoxycholic acid transport via sodium cotransport
   2 Na+ [extracellular] + 3-dehydro-Deoxycholate [extracellular] -> 2 Na+ [cytosol] + 3-dehydro-Deoxycholate [cytosol]
   Genes: SLC10A1 or SLC10A2

1264. 3-Dehydrocholic acid  ABC bile acid transporter
   ATP [cytosol] + H2O [cytosol] + 3-Dehydrocholic acid; 3oxo-7alpha,12alpha-Dihydroxy-5beta-cholan-24-oic acid [cytosol] -> ADP [cytosol] + H+ [cytosol] + Pi [cytosol] + 3-Dehydrocholic acid; 3oxo-7alpha,12alpha-Dihydroxy-5beta-cholan-24-oic acid [extracellular]
   Genes: ABCC2 or ABCB11 or ABCC3 or ABCC4

1265. 3-Dehydrocholic acid  transport via sodium cotransport
   2 Na+ [extracellular] + 3-Dehydrocholic acid; 3oxo-7alpha,12alpha-Dihydroxy-5beta-cholan-24-oic acid [extracellular] -> 2 Na+ [cytosol] + 3-Dehydrocholic acid; 3oxo-7alpha,12alpha-Dihydroxy-5beta-cholan-24-oic acid [cytosol]
   Genes: SLC10A1 or SLC10A2

1266. 3-Dehydrochenodeoxycholic acid ABC bile acid transporter
   ATP [cytosol] + H2O [cytosol] + 3-Dehydrochenodeoxychollyc acid; 7oxo-3alpha-hydroxy-5beta-cholan-24-oic acid [cytosol] -> ADP [cytosol] + H+ [cytosol] + Pi [cytosol] + 3-Dehydrochenodeoxychollyc acid; 7oxo-3alpha-hydroxy-5beta-cholan-24-oic acid [extracellular]
   Genes: ABCC2 or ABCB11 or ABCC3 or ABCC4

1267. 3-Dehydrochenodeoxycholic acid transport via sodium cotransport
   2 Na+ [extracellular] + 3-Dehydrochenodeoxychollyc acid; 7oxo-3alpha-hydroxy-5beta-cholan-24-oic acid [extracellular] -> 2 Na+ [cytosol] + 3-Dehydrochenodeoxychollyc acid; 7oxo-3alpha-hydroxy-5beta-cholan-24-oic acid [cytosol]
   Genes: SLC10A1 or SLC10A2

1268. MAR04870
   malonate [cytosol] + Pi [mitochondria] -> malonate [mitochondria] + Pi [cytosol]
   Genes: SLC25A10

1269. (reversible)
   malonate [mitochondria] + sulfate [cytosol] -> malonate [cytosol] + sulfate [mitochondria]
   Genes: SLC25A10

1270. MAR04871
   malonate [cytosol] + sulfate [mitochondria] -> malonate [mitochondria] + sulfate [cytosol]
   Genes: SLC25A10

1271. (reversible)
   malonate [mitochondria] + sulfite [cytosol] -> malonate [cytosol] + sulfite [mitochondria]
   Genes: SLC25A10

1272. MAR04872
   malonate [cytosol] + sulfite [mitochondria] -> malonate [mitochondria] + sulfite [cytosol]
   Genes: SLC25A10

1273. MAR03951
   Na+ [cytosol] + sulfite [cytosol] -> Na+ [extracellular] + sulfite [extracellular]

1274. (reversible)
   Na+ [extracellular] + sulfite [extracellular] -> Na+ [cytosol] + sulfite [cytosol]

1275. sulfite:ferricytochrome-c oxidoreductase, EC 1.8.2.1
   2 ferricytochrome C [mitochondria] + H2O [cytosol] + sulfite [cytosol] -> 2 ferrocytochrome C [mitochondria] + 2 H+ [cytosol] + sulfate [cytosol]
   Genes: SUOX

1276. ferrocytochrome-c:oxygen oxidoreductase, EC 1.9.3.1
   4 ferrocytochrome C [mitochondria] + 8 H+ [mitochondria] + O2 [mitochondria] -> 4 ferricytochrome C [mitochondria] + 4 H+ [inner mitochondria] + 2 H2O [mitochondria]
   Genes: (COX4I2 or COX4I1) and (COX6A1 or COX6A2) and (COX6B1 or COX6B2) and (COX7A2 or COX7A1) and COX7C and COX7B and COX5B and COX6C and COX7B2 and COX8A and COX5A and COXFA4 and MT-CO2 and MT-CO1 and MT-CO3

1277. (R)-Lactate:ferricytochrome-c 2-oxidoreductase, EC 1.1.2.4
   D-lactate [cytosol] + 2 ferricytochrome C [mitochondria] -> 2 ferrocytochrome C [mitochondria] + 2 H+ [cytosol] + pyruvate [cytosol]
   Genes: LDHD or CYB5D1

1278. (reversible)
   formate [extracellular] + pyruvate [cytosol] -> formate [cytosol] + pyruvate [extracellular]
   Genes: SLC16A8 or SLC16A6 or SLC16A7 or SLC16A3 or SLC16A1 or SLC16A4 or SLC16A5

1279. MAR04942
   formate [cytosol] <-> formate [endoplasmic reticulum]
   Genes: SLC19A1

1280. MAR04944
   formate [cytosol] <-> formate [mitochondria]
   Genes: SLC19A1

1281. MAR06016
   formate [cytosol] + pyruvate [extracellular] -> formate [extracellular] + pyruvate [cytosol]
   Genes: SLC16A8 or SLC16A6 or SLC16A7 or SLC16A3 or SLC16A1 or SLC16A4 or SLC16A5

1282. (reversible)
   formate [extracellular] + propanoate [cytosol] -> formate [cytosol] + propanoate [extracellular]
   Genes: SLC16A8 or SLC16A6 or SLC16A7 or SLC16A3 or SLC16A1 or SLC16A4 or SLC16A5

1283. MAR06037
   formate [cytosol] + propanoate [extracellular] -> formate [extracellular] + propanoate [cytosol]
   Genes: SLC16A8 or SLC16A6 or SLC16A7 or SLC16A3 or SLC16A1 or SLC16A4 or SLC16A5

1284. MAR06038
   formate [extracellular] + L-lactate [cytosol] -> formate [cytosol] + L-lactate [extracellular]
   Genes: SLC16A8 or SLC16A6 or SLC16A7 or SLC16A3 or SLC16A1 or SLC16A4 or SLC16A5

1285. (reversible)
   formate [cytosol] + L-lactate [extracellular] -> formate [extracellular] + L-lactate [cytosol]
   Genes: SLC16A8 or SLC16A6 or SLC16A7 or SLC16A3 or SLC16A1 or SLC16A4 or SLC16A5

1286. MAR06039
   butyrate [cytosol] + formate [extracellular] -> butyrate [extracellular] + formate [cytosol]
   Genes: SLC16A8 or SLC16A6 or SLC16A7 or SLC16A3 or SLC16A1 or SLC16A4 or SLC16A5

1287. (reversible)
   butyrate [extracellular] + formate [cytosol] -> butyrate [cytosol] + formate [extracellular]
   Genes: SLC16A8 or SLC16A6 or SLC16A7 or SLC16A3 or SLC16A1 or SLC16A4 or SLC16A5

1288. MAR06043
   butyrate [cytosol] + propanoate [extracellular] -> butyrate [extracellular] + propanoate [cytosol]
   Genes: SLC16A8 or SLC16A6 or SLC16A7 or SLC16A3 or SLC16A1 or SLC16A4 or SLC16A5

1289. (reversible)
   butyrate [extracellular] + propanoate [cytosol] -> butyrate [cytosol] + propanoate [extracellular]
   Genes: SLC16A8 or SLC16A6 or SLC16A7 or SLC16A3 or SLC16A1 or SLC16A4 or SLC16A5

1290. (reversible)
   butyrate [cytosol] + L-lactate [extracellular] -> butyrate [extracellular] + L-lactate [cytosol]
   Genes: SLC16A8 or SLC16A6 or SLC16A7 or SLC16A3 or SLC16A1 or SLC16A4 or SLC16A5

1291. MAR06048
   butyrate [extracellular] + L-lactate [cytosol] -> butyrate [cytosol] + L-lactate [extracellular]
   Genes: SLC16A8 or SLC16A6 or SLC16A7 or SLC16A3 or SLC16A1 or SLC16A4 or SLC16A5

1292. MAR06051
   butyrate [cytosol] + retinoate [extracellular] -> butyrate [extracellular] + retinoate [cytosol]
   Genes: SLC16A8 or SLC16A6 or SLC16A7 or SLC16A3 or SLC16A1 or SLC16A4 or SLC16A5

1293. (reversible)
   butyrate [extracellular] + retinoate [cytosol] -> butyrate [cytosol] + retinoate [extracellular]
   Genes: SLC16A8 or SLC16A6 or SLC16A7 or SLC16A3 or SLC16A1 or SLC16A4 or SLC16A5

1294. Butyrate Transport by Smct1 (reversible)
   butyrate [cytosol] + Na+ [cytosol] -> butyrate [extracellular] + Na+ [extracellular]
   Genes: SLC5A8

1295. Butyrate Transport by Smct1
   butyrate [extracellular] + Na+ [extracellular] -> butyrate [cytosol] + Na+ [cytosol]
   Genes: SLC5A8

1296. Butyrate Transport via Proton Symport, Reversible (reversible)
   butyrate [cytosol] + H+ [cytosol] -> butyrate [extracellular] + H+ [extracellular]
   Genes: SLC16A1

1297. Butyrate Transport via Proton Symport, Reversible
   butyrate [extracellular] + H+ [extracellular] -> butyrate [cytosol] + H+ [cytosol]
   Genes: SLC16A1

1298. MAR06040
   formate [cytosol] + retinoate [extracellular] -> formate [extracellular] + retinoate [cytosol]
   Genes: SLC16A8 or SLC16A6 or SLC16A7 or SLC16A3 or SLC16A1 or SLC16A4 or SLC16A5

1299. (reversible)
   formate [extracellular] + retinoate [cytosol] -> formate [cytosol] + retinoate [extracellular]
   Genes: SLC16A8 or SLC16A6 or SLC16A7 or SLC16A3 or SLC16A1 or SLC16A4 or SLC16A5

1300. MAR06529
   chloride [extracellular] + 2 formate [cytosol] -> chloride [cytosol] + 2 formate [extracellular]
   Genes: SLC26A4

1301. MAR08670
   2 chloride [extracellular] + formate [cytosol] -> 2 chloride [cytosol] + formate [extracellular]
   Genes: SLC26A6

1302. MAR08871
   formate [cytosol] <-> formate [nucleus]

1303. MAR06044
   propanoate [cytosol] + retinoate [extracellular] -> propanoate [extracellular] + retinoate [cytosol]
   Genes: SLC16A8 or SLC16A6 or SLC16A7 or SLC16A3 or SLC16A1 or SLC16A4 or SLC16A5

1304. Propionate Transport, Diffusion
   propanoate [extracellular] -> propanoate [cytosol]

1305. Propionate Transport, Diffusion
   propanoate [cytosol] -> propanoate [mitochondria]

1306. MAR06017
   propanoate [cytosol] + pyruvate [extracellular] -> propanoate [extracellular] + pyruvate [cytosol]
   Genes: SLC16A8 or SLC16A6 or SLC16A7 or SLC16A3 or SLC16A1 or SLC16A4 or SLC16A5

1307. (reversible)
   propanoate [extracellular] + pyruvate [cytosol] -> propanoate [cytosol] + pyruvate [extracellular]
   Genes: SLC16A8 or SLC16A6 or SLC16A7 or SLC16A3 or SLC16A1 or SLC16A4 or SLC16A5

1308. (reversible)
   L-lactate [extracellular] + propanoate [cytosol] -> L-lactate [cytosol] + propanoate [extracellular]
   Genes: SLC16A8 or SLC16A6 or SLC16A7 or SLC16A3 or SLC16A1 or SLC16A4 or SLC16A5

1309. Transport of L-Lactate via Diffusion, Mitochondrial, EC 2.3.1.21
   L-lactate [cytosol] -> L-lactate [mitochondria]
   Genes: AQP9

1310. (reversible)
   H+ [mitochondria] + L-lactate [mitochondria] -> H+ [cytosol] + L-lactate [cytosol]
   Genes: SLC16A1

1311. MAR03007
   H+ [cytosol] + L-lactate [cytosol] -> H+ [peroxisome] + L-lactate [peroxisome]
   Genes: SLC16A1

1312. (reversible)
   H+ [peroxisome] + L-lactate [peroxisome] -> H+ [cytosol] + L-lactate [cytosol]
   Genes: SLC16A1

1313. MAR05411
   H+ [cytosol] + L-lactate [cytosol] -> H+ [mitochondria] + L-lactate [mitochondria]
   Genes: SLC16A1

1314. (reversible)
   H+ [cytosol] + L-lactate [cytosol] -> H+ [extracellular] + L-lactate [extracellular]
   Genes: SLC16A8 or SLC16A6 or SLC16A7 or SLC16A3 or SLC16A1 or SLC16A4 or SLC16A5

1315. MAR05998
   H+ [extracellular] + L-lactate [extracellular] -> H+ [cytosol] + L-lactate [cytosol]
   Genes: SLC16A8 or SLC16A6 or SLC16A7 or SLC16A3 or SLC16A1 or SLC16A4 or SLC16A5

1316. MAR06018
   L-lactate [cytosol] + pyruvate [extracellular] -> L-lactate [extracellular] + pyruvate [cytosol]
   Genes: SLC16A8 or SLC16A6 or SLC16A7 or SLC16A3 or SLC16A1 or SLC16A4 or SLC16A5

1317. (reversible)
   L-lactate [extracellular] + pyruvate [cytosol] -> L-lactate [cytosol] + pyruvate [extracellular]
   Genes: SLC16A8 or SLC16A6 or SLC16A7 or SLC16A3 or SLC16A1 or SLC16A4 or SLC16A5

1318. MAR06042
   L-lactate [cytosol] + propanoate [extracellular] -> L-lactate [extracellular] + propanoate [cytosol]
   Genes: SLC16A8 or SLC16A6 or SLC16A7 or SLC16A3 or SLC16A1 or SLC16A4 or SLC16A5

1319. (reversible)
   L-lactate [extracellular] + retinoate [cytosol] -> L-lactate [cytosol] + retinoate [extracellular]
   Genes: SLC16A8 or SLC16A6 or SLC16A7 or SLC16A3 or SLC16A1 or SLC16A4 or SLC16A5

1320. MAR06049
   L-lactate [cytosol] + retinoate [extracellular] -> L-lactate [extracellular] + retinoate [cytosol]
   Genes: SLC16A8 or SLC16A6 or SLC16A7 or SLC16A3 or SLC16A1 or SLC16A4 or SLC16A5

1321. MAR08515
   L-lactate [extracellular] + Na+ [extracellular] -> L-lactate [cytosol] + Na+ [cytosol]
   Genes: SLC5A8

1322. (S)-Lactate:ferricytochrome-c 2-oxidoreductase, EC 1.1.2.4
   2 ferricytochrome C [mitochondria] + L-lactate [cytosol] -> 2 ferrocytochrome C [mitochondria] + 2 H+ [cytosol] + pyruvate [cytosol]
   Genes: LDHD or CYB5D1

1323. Pyruvate Transport by Smct1 (reversible)
   Na+ [cytosol] + pyruvate [cytosol] -> Na+ [extracellular] + pyruvate [extracellular]
   Genes: SLC5A8

1324. (reversible)
   pyruvate [extracellular] + retinoate [cytosol] -> pyruvate [cytosol] + retinoate [extracellular]
   Genes: SLC16A8 or SLC16A6 or SLC16A7 or SLC16A3 or SLC16A1 or SLC16A4 or SLC16A5

1325. MAR08721
   retinoate [cytosol] <-> retinoate [extracellular]

1326. Pyruvate Transport by Smct1
   Na+ [extracellular] + pyruvate [extracellular] -> Na+ [cytosol] + pyruvate [cytosol]
   Genes: SLC5A8

1327. MAR09622
   L-lactate [cytosol] + urate [extracellular] -> L-lactate [extracellular] + urate [cytosol]
   Genes: SLC22A12

1328. Transport of 15-Keto-Prostaglandin F2A, Lactate Antiport, EC 3.1.1.4
   15-Keto-Prostaglandin [cytosol] + L-lactate [extracellular] -> 15-Keto-Prostaglandin [extracellular] + L-lactate [cytosol]

1329. Transport of 15-Keto-Prostaglandin F2A, Lactate Antiport (reversible), EC 3.1.1.4
   15-Keto-Prostaglandin [extracellular] + L-lactate [cytosol] -> 15-Keto-Prostaglandin [cytosol] + L-lactate [extracellular]

1330. Transport of Prostaglandin A2, Lactate Antiport
   L-lactate [extracellular] + prostaglandin A2 [cytosol] -> L-lactate [cytosol] + prostaglandin A2 [extracellular]

1331. Transport of Prostaglandin A2, Lactate Antiport (reversible)
   L-lactate [cytosol] + prostaglandin A2 [extracellular] -> L-lactate [extracellular] + prostaglandin A2 [cytosol]

1332. Transport of Prostaglandin J2, Lactate Antiport
   L-lactate [extracellular] + prostaglandin J2 [cytosol] -> L-lactate [cytosol] + prostaglandin J2 [extracellular]

1333. Transport of Prostaglandin J2, Lactate Antiport (reversible)
   L-lactate [cytosol] + prostaglandin J2 [extracellular] -> L-lactate [extracellular] + prostaglandin J2 [cytosol]

1334. Transport of Prostaglandin E3, Lactate Antiport
   L-lactate [extracellular] + prostaglandin E3 [cytosol] -> L-lactate [cytosol] + prostaglandin E3 [extracellular]

1335. Transport of Prostaglandin E3, Lactate Antiport (reversible)
   L-lactate [cytosol] + prostaglandin E3 [extracellular] -> L-lactate [extracellular] + prostaglandin E3 [cytosol]

1336. Transport of 6-Oxo-Prostaglandin F1Alpha, Lactate Antiport
   6-oxo-prostaglandin F1alpha [cytosol] + L-lactate [extracellular] -> 6-oxo-prostaglandin F1alpha [extracellular] + L-lactate [cytosol]

1337. Transport of 6-Oxo-Prostaglandin F1Alpha, Lactate Antiport (reversible)
   6-oxo-prostaglandin F1alpha [extracellular] + L-lactate [cytosol] -> 6-oxo-prostaglandin F1alpha [cytosol] + L-lactate [extracellular]

1338. Transport of 6-Oxo-Prostaglandin F1Alpha, Intracellular
   6-oxo-prostaglandin F1alpha [endoplasmic reticulum] <-> 6-oxo-prostaglandin F1alpha [cytosol]

1339. Transport of 15-Deoxy-Pgd2, Antiport with Lactate
   15-deoxy-PGD2 [cytosol] + L-lactate [extracellular] -> 15-deoxy-PGD2 [extracellular] + L-lactate [cytosol]

1340. Transport of 15-Deoxy-Pgd2, Antiport with Lactate (reversible)
   15-deoxy-PGD2 [extracellular] + L-lactate [cytosol] -> 15-deoxy-PGD2 [cytosol] + L-lactate [extracellular]

1341. MAR06269
   prostaglandin E3 [cytosol] <-> prostaglandin E3 [extracellular]

1342. Transport of Prostaglandin E3, Intracellular
   prostaglandin E3 [nucleus] <-> prostaglandin E3 [cytosol]

1343. Transport of Prostaglandin J2, Diffusion
   prostaglandin J2 [cytosol] <-> prostaglandin J2 [extracellular]

1344. MAR06260
   prostaglandin A2 [cytosol] <-> prostaglandin A2 [extracellular]

1345. Transport of Prostaglandin A2, Intracellular
   prostaglandin A2 [mitochondria] <-> prostaglandin A2 [cytosol]

1346. MAR05446
   ATP [cytosol] + H2O [cytosol] + urate [cytosol] -> ADP [cytosol] + H+ [cytosol] + Pi [cytosol] + urate [extracellular]
   Genes: ABCC4

1347. MAR09198
   urate [extracellular] -> urate [cytosol]
   Genes: SLC2A9

1348. uptake of ibuprofen-R into hepatocytes
   urate [cytosol] + ibuprofen-R [extracellular] -> urate [extracellular] + ibuprofen-R [cytosol]

1349. uptake of ibuprofen-R into hepatocytes (reversible)
   urate [extracellular] + ibuprofen-R [cytosol] -> urate [cytosol] + ibuprofen-R [extracellular]

1350. uptake of ibuprofen-S into hepatocytes
   urate [cytosol] + ibuprofen-S [extracellular] -> urate [extracellular] + ibuprofen-S [cytosol]

1351. uptake of ibuprofen-S into hepatocytes (reversible)
   urate [extracellular] + ibuprofen-S [cytosol] -> urate [cytosol] + ibuprofen-S [extracellular]

1352. passive diffusion of ibuprofen_S
   ibuprofen-S [extracellular] <-> ibuprofen-S [cytosol]

1353. biliary excretion of ibuprofen from hepatocytes
   ATP [cytosol] + H2O [cytosol] + ibuprofen-S [cytosol] -> ADP [cytosol] + H+ [cytosol] + Pi [cytosol] + ibuprofen-S [extracellular]

1354. IBUP_Sitr
   ibuprofen-S [cytosol] <-> ibuprofen-S [endoplasmic reticulum]

1355. passive diffusion of ibuprofen_R
   ibuprofen-R [extracellular] <-> ibuprofen-R [cytosol]

1356. IBUP_Ritr
   ibuprofen-R [cytosol] <-> ibuprofen-R [endoplasmic reticulum]

1357. (reversible)
   propanoate [extracellular] + retinoate [cytosol] -> propanoate [cytosol] + retinoate [extracellular]
   Genes: SLC16A8 or SLC16A6 or SLC16A7 or SLC16A3 or SLC16A1 or SLC16A4 or SLC16A5

1358. Propionate Transport by Smct1 (reversible)
   Na+ [cytosol] + propanoate [cytosol] -> Na+ [extracellular] + propanoate [extracellular]
   Genes: SLC5A8

1359. Propionate Transport by Smct1
   Na+ [extracellular] + propanoate [extracellular] -> Na+ [cytosol] + propanoate [cytosol]
   Genes: SLC5A8

1360. MAR08722
   retinoate [cytosol] -> retinoate [endoplasmic reticulum]

1361. Lactate Transport
   L-lactate [peroxisome] -> L-lactate [cytosol]

1362. MAR06918, EC 1.10.2.2
   2 ferricytochrome C [mitochondria] + 2 H+ [mitochondria] + ubiquinol [mitochondria] -> 2 ferrocytochrome C [mitochondria] + 4 H+ [inner mitochondria] + ubiquinone [mitochondria]
   Genes: UQCRC1 and UQCR11 and UQCRC2 and UQCRB and UQCRQ and UQCRFS1 and UQCRH and CYC1 and UQCR10 and MT-CYB

1363. (reversible)
   succinate [mitochondria] + sulfate [cytosol] -> succinate [cytosol] + sulfate [mitochondria]
   Genes: SLC25A10

1364. Mitochondrial Carrier (Mc) Tcdb:2.A.29.7.2 (reversible)
   citrate [mitochondria] + succinate [cytosol] -> citrate [cytosol] + succinate [mitochondria]
   Genes: SLC25A1

1365. Citrate Transport, Mitochondrial, EC 4.2.1.56
   citrate [cytosol] + malate [mitochondria] -> citrate [mitochondria] + malate [cytosol]
   Genes: SLC25A1

1366. Citrate Transport, Mitochondrial (reversible), EC 4.2.1.56
   citrate [mitochondria] + malate [cytosol] -> citrate [cytosol] + malate [mitochondria]
   Genes: SLC25A1

1367. Mitochondrial Carrier (Mc) Tcdb:2.A.29.7.2
   citrate [cytosol] + succinate [mitochondria] -> citrate [mitochondria] + succinate [cytosol]
   Genes: SLC25A1

1368. Mitochondrial Carrier (Mc) Tcdb:2.A.29.7.2
   citrate [mitochondria] + oxalate [cytosol] -> citrate [cytosol] + oxalate [mitochondria]
   Genes: SLC25A1

1369. Mitochondrial Carrier (Mc) Tcdb:2.A.29.7.2 (reversible)
   citrate [cytosol] + oxalate [mitochondria] -> citrate [mitochondria] + oxalate [cytosol]
   Genes: SLC25A1

1370. MAR04957
   citrate [mitochondria] -> citrate [cytosol]

1371. (reversible)
   citrate [cytosol] + PEP [mitochondria] -> citrate [mitochondria] + PEP [cytosol]
   Genes: SLC25A1

1372. MAR04964
   citrate [mitochondria] + H+ [mitochondria] + malate [cytosol] -> citrate [cytosol] + H+ [cytosol] + malate [mitochondria]
   Genes: SLC25A1

1373. MAR04972
   citrate [cytosol] + isocitrate [mitochondria] -> citrate [mitochondria] + isocitrate [cytosol]
   Genes: SLC25A1

1374. MAR04971
   citrate [mitochondria] + PEP [cytosol] -> citrate [cytosol] + PEP [mitochondria]
   Genes: SLC25A1

1375. (reversible)
   cis-aconitate [mitochondria] + citrate [cytosol] -> cis-aconitate [cytosol] + citrate [mitochondria]
   Genes: SLC25A1

1376. Mitochondrial Carrier (Mc) Tcdb:2.A.29.7.2 (reversible)
   cis-aconitate [cytosol] + succinate [mitochondria] -> cis-aconitate [mitochondria] + succinate [cytosol]
   Genes: SLC25A1

1377. Mitochondrial Carrier (Mc) Tcdb:2.A.29.7.2
   cis-aconitate [mitochondria] + succinate [cytosol] -> cis-aconitate [cytosol] + succinate [mitochondria]
   Genes: SLC25A1

1378. Mitochondrial Carrier (Mc) Tcdb:2.A.29.7.2 (reversible)
   cis-aconitate [cytosol] + malate [mitochondria] -> cis-aconitate [mitochondria] + malate [cytosol]
   Genes: SLC25A1

1379. Mitochondrial Carrier (Mc) Tcdb:2.A.29.7.2
   cis-aconitate [mitochondria] + malate [cytosol] -> cis-aconitate [cytosol] + malate [mitochondria]
   Genes: SLC25A1

1380. Mitochondrial Carrier (Mc) Tcdb:2.A.29.7.2 (reversible)
   cis-aconitate [cytosol] + oxalate [mitochondria] -> cis-aconitate [mitochondria] + oxalate [cytosol]
   Genes: SLC25A1

1381. Mitochondrial Carrier (Mc) Tcdb:2.A.29.7.2
   cis-aconitate [mitochondria] + oxalate [cytosol] -> cis-aconitate [cytosol] + oxalate [mitochondria]
   Genes: SLC25A1

1382. MAR06276
   cis-aconitate [cytosol] + citrate [mitochondria] -> cis-aconitate [mitochondria] + citrate [cytosol]
   Genes: SLC25A1

1383. (reversible)
   cis-aconitate [mitochondria] + isocitrate [cytosol] -> cis-aconitate [cytosol] + isocitrate [mitochondria]
   Genes: SLC25A1

1384. MAR06277
   cis-aconitate [cytosol] + isocitrate [mitochondria] -> cis-aconitate [mitochondria] + isocitrate [cytosol]
   Genes: SLC25A1

1385. MAR06298
   cis-aconitate [mitochondria] + PEP [cytosol] -> cis-aconitate [cytosol] + PEP [mitochondria]
   Genes: SLC25A1

1386. MAR06294
   cis-aconitate [cytosol] + H+ [cytosol] + succinate [mitochondria] -> cis-aconitate [mitochondria] + H+ [mitochondria] + succinate [cytosol]
   Genes: SLC25A1

1387. Mitochondrial Carrier (Mc) Tcdb:2.A.29.7.2
   isocitrate [mitochondria] + succinate [cytosol] -> isocitrate [cytosol] + succinate [mitochondria]
   Genes: SLC25A1

1388. Mitochondrial Carrier (Mc) Tcdb:2.A.29.7.2 (reversible)
   isocitrate [cytosol] + succinate [mitochondria] -> isocitrate [mitochondria] + succinate [cytosol]
   Genes: SLC25A1

1389. Mitochondrial Carrier (Mc) Tcdb:2.A.29.7.2
   isocitrate [mitochondria] + oxalate [cytosol] -> isocitrate [cytosol] + oxalate [mitochondria]
   Genes: SLC25A1

1390. Mitochondrial Carrier (Mc) Tcdb:2.A.29.7.2 (reversible)
   isocitrate [cytosol] + oxalate [mitochondria] -> isocitrate [mitochondria] + oxalate [cytosol]
   Genes: SLC25A1

1391. MAR06297
   isocitrate [mitochondria] + PEP [cytosol] -> isocitrate [cytosol] + PEP [mitochondria]
   Genes: SLC25A1

1392. (reversible)
   citrate [mitochondria] + isocitrate [cytosol] -> citrate [cytosol] + isocitrate [mitochondria]
   Genes: SLC25A1

1393. MAR06287
   citrate [cytosol] + H+ [cytosol] + succinate [mitochondria] -> citrate [mitochondria] + H+ [mitochondria] + succinate [cytosol]
   Genes: SLC25A1

1394. (reversible)
   fumarate [mitochondria] + succinate [cytosol] -> fumarate [cytosol] + succinate [mitochondria]
   Genes: SLC25A10

1395. MAR03971
   fumarate [cytosol] + Pi [mitochondria] -> fumarate [mitochondria] + Pi [cytosol]
   Genes: SLC25A10

1396. (reversible)
   fumarate [mitochondria] + malate [cytosol] -> fumarate [cytosol] + malate [mitochondria]
   Genes: SLC25A11

1397. MAR04854
   fumarate [cytosol] + succinate [mitochondria] -> fumarate [mitochondria] + succinate [cytosol]
   Genes: SLC25A10

1398. (reversible)
   fumarate [mitochondria] + thiosulfate [cytosol] -> fumarate [cytosol] + thiosulfate [mitochondria]
   Genes: SLC25A10

1399. MAR04855
   fumarate [cytosol] + malate [mitochondria] -> fumarate [mitochondria] + malate [cytosol]
   Genes: SLC25A11

1400. (reversible)
   fumarate [mitochondria] + sulfite [cytosol] -> fumarate [cytosol] + sulfite [mitochondria]
   Genes: SLC25A10

1401. MAR06521
   fumarate [cytosol] + thiosulfate [mitochondria] -> fumarate [mitochondria] + thiosulfate [cytosol]
   Genes: SLC25A10

1402. (reversible)
   fumarate [mitochondria] + sulfate [cytosol] -> fumarate [cytosol] + sulfate [mitochondria]
   Genes: SLC25A10

1403. MAR08741
   fumarate [cytosol] + sulfite [mitochondria] -> fumarate [mitochondria] + sulfite [cytosol]
   Genes: SLC25A10

1404. (reversible)
   succinate [mitochondria] + sulfite [cytosol] -> succinate [cytosol] + sulfite [mitochondria]
   Genes: SLC25A10

1405. MAR04862
   Pi [mitochondria] + succinate [cytosol] -> Pi [cytosol] + succinate [mitochondria]
   Genes: SLC25A10

1406. MAR06290
   H+ [cytosol] + isocitrate [cytosol] + succinate [mitochondria] -> H+ [mitochondria] + isocitrate [mitochondria] + succinate [cytosol]
   Genes: SLC25A1

1407. MAR04863
   succinate [cytosol] + sulfate [mitochondria] -> succinate [mitochondria] + sulfate [cytosol]
   Genes: SLC25A10

1408. (reversible)
   malate [mitochondria] + sulfate [cytosol] -> malate [cytosol] + sulfate [mitochondria]
   Genes: SLC25A10

1409. MAR04865
   malate [cytosol] + Pi [mitochondria] -> malate [mitochondria] + Pi [cytosol]
   Genes: SLC25A10

1410. MAR03949
   malate [mitochondria] + OAA [cytosol] -> malate [cytosol] + OAA [mitochondria]

1411. MAR04867
   malate [cytosol] + sulfate [mitochondria] -> malate [mitochondria] + sulfate [cytosol]
   Genes: SLC25A10

1412. (reversible)
   malate [mitochondria] + sulfite [cytosol] -> malate [cytosol] + sulfite [mitochondria]
   Genes: SLC25A10

1413. MAR04868
   malate [cytosol] + sulfite [mitochondria] -> malate [mitochondria] + sulfite [cytosol]
   Genes: SLC25A10

1414. MAR06291
   H+ [cytosol] + isocitrate [cytosol] + malate [mitochondria] -> H+ [mitochondria] + isocitrate [mitochondria] + malate [cytosol]
   Genes: SLC25A1

1415. MAR06522
   malate [cytosol] + thiosulfate [mitochondria] -> malate [mitochondria] + thiosulfate [cytosol]
   Genes: SLC25A10

1416. MAR06295
   cis-aconitate [cytosol] + H+ [cytosol] + malate [mitochondria] -> cis-aconitate [mitochondria] + H+ [mitochondria] + malate [cytosol]
   Genes: SLC25A1

1417. Transport Reaction for Malate
   malate [peroxisome] <-> malate [cytosol]

1418. Transport of L-Malate
   malate [extracellular] <-> malate [cytosol]

1419. (reversible)
   malate [mitochondria] + thiosulfate [cytosol] -> malate [cytosol] + thiosulfate [mitochondria]
   Genes: SLC25A10

1420. Transport of Methylmalonate, Antiport with Thio-Sulphate (reversible)
   methylmalonate [extracellular] + thiosulfate [cytosol] -> methylmalonate [cytosol] + thiosulfate [extracellular]

1421. MAR03789
   methylmalonate [cytosol] <-> methylmalonate [mitochondria]

1422. Transport of Methylmalonate, Antiport with Sulphite
   methylmalonate [cytosol] + sulfite [extracellular] -> methylmalonate [extracellular] + sulfite [cytosol]

1423. Transport of Methylmalonate, Antiport with Sulphite (reversible)
   methylmalonate [extracellular] + sulfite [cytosol] -> methylmalonate [cytosol] + sulfite [extracellular]

1424. Transport of Methylmalonate, Antiport with Sulphate
   methylmalonate [cytosol] + sulfate [extracellular] -> methylmalonate [extracellular] + sulfate [cytosol]

1425. Transport of Methylmalonate, Antiport with Sulphate (reversible)
   methylmalonate [extracellular] + sulfate [cytosol] -> methylmalonate [cytosol] + sulfate [extracellular]

1426. Transport of Methylmalonate, Antiport with Thio-Sulphate
   methylmalonate [cytosol] + thiosulfate [extracellular] -> methylmalonate [extracellular] + thiosulfate [cytosol]

1427. Transport of Methylmalonate, Antiport with Phsophate (reversible)
   methylmalonate [extracellular] + Pi [cytosol] -> methylmalonate [cytosol] + Pi [extracellular]

1428. Transport of Methylmalonate, Antiport with Phsophate
   methylmalonate [cytosol] + Pi [extracellular] -> methylmalonate [extracellular] + Pi [cytosol]

1429. Transport of 5-Hydroxyindoleacetate (reversible)
   5-hydroxyindoleacetate [cytosol] + sulfate [extracellular] -> 5-hydroxyindoleacetate [extracellular] + sulfate [cytosol]
   Genes: SLC4A1

1430. Transport of 5-Hydroxyindoleacetate
   5-hydroxyindoleacetate [extracellular] + sulfate [cytosol] -> 5-hydroxyindoleacetate [cytosol] + sulfate [extracellular]
   Genes: SLC4A1

1431. MAR09590
   2 H+ [extracellular] + sulfate [extracellular] -> 2 H+ [cytosol] + sulfate [cytosol]
   Genes: SLC26A1 or SLC26A2

1432. MAR06530
   chloride [extracellular] + 2 sulfate [cytosol] -> chloride [cytosol] + 2 sulfate [extracellular]
   Genes: SLC26A6

1433. Transport of Quinolinic Acid (reversible)
   quinolinate [cytosol] + sulfate [extracellular] -> quinolinate [extracellular] + sulfate [cytosol]
   Genes: SLC22A6

1434. Transport of Quinolinic Acid
   quinolinate [extracellular] + sulfate [cytosol] -> quinolinate [cytosol] + sulfate [extracellular]
   Genes: SLC22A6

1435. MAR07770
   sulfate [cytosol] <-> sulfate [lysosome]

1436. MAR09626
   sulfate [endoplasmic reticulum] <-> sulfate [cytosol]

1437. MAR08853
   3 Na+ [extracellular] + thiosulfate [extracellular] -> 3 Na+ [cytosol] + thiosulfate [cytosol]
   Genes: SLC13A1

1438. MAR04864
   succinate [cytosol] + sulfite [mitochondria] -> succinate [mitochondria] + sulfite [cytosol]
   Genes: SLC25A10

1439. MAR08742
   fumarate [cytosol] + sulfate [mitochondria] -> fumarate [mitochondria] + sulfate [cytosol]
   Genes: SLC25A10

1440. MAR06987
   succinate [cytosol] <-> succinate [peroxisome]

1441. Transport of Fumarate
   fumarate [extracellular] <-> fumarate [cytosol]

1442. MAR06288
   citrate [cytosol] + H+ [cytosol] + oxalate [mitochondria] -> citrate [mitochondria] + H+ [mitochondria] + oxalate [cytosol]
   Genes: SLC25A1

1443. MAR06331
   oxalate [cytosol] + Pi [mitochondria] -> oxalate [mitochondria] + Pi [cytosol]
   Genes: SLC25A10

1444. MAR06292
   H+ [cytosol] + isocitrate [cytosol] + oxalate [mitochondria] -> H+ [mitochondria] + isocitrate [mitochondria] + oxalate [cytosol]
   Genes: SLC25A1

1445. MAR06531
   2 chloride [extracellular] + oxalate [cytosol] -> 2 chloride [cytosol] + oxalate [extracellular]
   Genes: SLC26A6

1446. MAR06296
   cis-aconitate [cytosol] + H+ [cytosol] + oxalate [mitochondria] -> cis-aconitate [mitochondria] + H+ [mitochondria] + oxalate [cytosol]
   Genes: SLC25A1

1447. (reversible)
   isocitrate [cytosol] + PEP [mitochondria] -> isocitrate [mitochondria] + PEP [cytosol]
   Genes: SLC25A1

1448. MAR06986
   isocitrate [cytosol] <-> isocitrate [peroxisome]

1449. Transport of Isocitrate
   isocitrate [extracellular] <-> isocitrate [cytosol]

1450. (reversible)
   cis-aconitate [cytosol] + PEP [mitochondria] -> cis-aconitate [mitochondria] + PEP [cytosol]
   Genes: SLC25A1

1451. Transport of Cis-Aconitate, Extracellular
   cis-aconitate [cytosol] + 3 Na+ [cytosol] -> cis-aconitate [extracellular] + 3 Na+ [extracellular]

1452. Transport of Cis-Aconitate, Extracellular (reversible)
   cis-aconitate [extracellular] + 3 Na+ [extracellular] -> cis-aconitate [cytosol] + 3 Na+ [cytosol]

1453. MAR07903
   malonate [cytosol] <-> malonate [extracellular]

1454. Malonate Transport, Antiport with Chloride
   chloride [extracellular] + malonate [cytosol] -> chloride [cytosol] + malonate [extracellular]

1455. Transport of Taurodeoxycholate
   ATP [cytosol] + H2O [cytosol] + taurodeoxycholate [cytosol] -> ADP [cytosol] + H+ [cytosol] + Pi [cytosol] + taurodeoxycholate [extracellular]
   Genes: ABCB11 or ABCC3 or ABCC11

1456. MAR01309
   prostaglandin I2 [cytosol] <-> prostaglandin I2 [endoplasmic reticulum]

1457. MAR06274
   prostaglandin I2 [cytosol] <-> prostaglandin I2 [extracellular]
   Genes: SLC22A10

1458. MAR01311
   prostaglandin H2 [cytosol] <-> prostaglandin H2 [endoplasmic reticulum]

1459. MAR06273
   prostaglandin H2 [cytosol] <-> prostaglandin H2 [extracellular]
   Genes: SLC22A10

1460. MAR08934
   ATP [cytosol] + H2O [cytosol] + prostaglandin E1 [cytosol] -> ADP [cytosol] + H+ [cytosol] + Pi [cytosol] + prostaglandin E1 [extracellular]
   Genes: ABCC4

1461. MAR06268
   prostaglandin E1 [extracellular] -> prostaglandin E1 [cytosol]
   Genes: SLCO2A1 or SLCO3A1

1462. MAR01331
   prostaglandin D2 [cytosol] <-> prostaglandin D2 [endoplasmic reticulum]

1463. MAR01082
   leukotriene C4 [cytosol] -> leukotriene C4 [extracellular]
   Genes: ABCC1

1464. Leukotriene Transport by ABCa8
   ATP [cytosol] + H2O [cytosol] + leukotriene C4 [extracellular] -> ADP [cytosol] + H+ [cytosol] + leukotriene C4 [cytosol] + Pi [cytosol]
   Genes: ABCA8

1465. MAR01306
   prostaglandin G2 [cytosol] <-> prostaglandin G2 [endoplasmic reticulum]

1466. MAR06272
   prostaglandin G2 [cytosol] <-> prostaglandin G2 [extracellular]
   Genes: SLC22A10

1467. MAR06271
   prostaglandin F2beta [cytosol] <-> prostaglandin F2beta [extracellular]
   Genes: SLC22A10

1468. MAR06270
   prostaglandin F1alpha [cytosol] <-> prostaglandin F1alpha [extracellular]
   Genes: SLC22A10

1469. MAR07685
   hydroxide [extracellular] + THF [cytosol] -> hydroxide [cytosol] + THF [extracellular]
   Genes: SLC19A1

1470. (reversible)
   hydroxide [cytosol] + THF [extracellular] -> hydroxide [extracellular] + THF [cytosol]
   Genes: SLC19A1

1471. (reversible)
   hydroxide [extracellular] + thiamin-P [cytosol] -> hydroxide [cytosol] + thiamin-P [extracellular]
   Genes: SLC19A1

1472. MAR07686
   hydroxide [cytosol] + thiamin-P [extracellular] -> hydroxide [extracellular] + thiamin-P [cytosol]
   Genes: SLC19A1

1473. MAR07687
   3 hydroxide [extracellular] + thiamin-PPP [cytosol] -> 3 hydroxide [cytosol] + thiamin-PPP [extracellular]
   Genes: SLC19A1

1474. MAR08745
   hydroxide [cytosol] + thiamin-P [mitochondria] -> hydroxide [mitochondria] + thiamin-P [cytosol]

1475. MAR08747
   2 hydroxide [mitochondria] + thiamin-PP [cytosol] -> 2 hydroxide [cytosol] + thiamin-PP [mitochondria]

1476. Hydroxyprogesterone Transport, Antiport
   20alpha-hydroxy-4-pregnen-3-one [extracellular] + hydroxide [cytosol] -> 20alpha-hydroxy-4-pregnen-3-one [cytosol] + hydroxide [extracellular]
   Genes: SLC19A1

1477. MAR07977
   20alpha-hydroxy-4-pregnen-3-one [cytosol] <-> 20alpha-hydroxy-4-pregnen-3-one [extracellular]

1478. Hydroxyprogesterone Transport, Antiport (reversible)
   20alpha-hydroxy-4-pregnen-3-one [cytosol] + hydroxide [extracellular] -> 20alpha-hydroxy-4-pregnen-3-one [extracellular] + hydroxide [cytosol]
   Genes: SLC19A1

1479. Transport of Trans-4-Coumarate, Extracellular (reversible)
   4-coumarate [extracellular] + hydroxide [cytosol] -> 4-coumarate [cytosol] + hydroxide [extracellular]
   Genes: SLC22A11

1480. Transport of Trans-4-Coumarate, Extracellular
   4-coumarate [cytosol] + hydroxide [extracellular] -> 4-coumarate [extracellular] + hydroxide [cytosol]
   Genes: SLC22A11

1481. Transport by Rfc into Extracellular Space
   5,10-methylene-THF [extracellular] + hydroxide [cytosol] -> 5,10-methylene-THF [cytosol] + hydroxide [extracellular]
   Genes: SLC19A1

1482. MAR03950
   5,10-methylene-THF [cytosol] <-> 5,10-methylene-THF [mitochondria]

1483. Transport by Rfc into Extracellular Space (reversible)
   5,10-methylene-THF [cytosol] + hydroxide [extracellular] -> 5,10-methylene-THF [extracellular] + hydroxide [cytosol]
   Genes: SLC19A1

1484. Transport by Pcet into Extracellular Space
   5,10-methylene-THF [extracellular] + H+ [extracellular] -> 5,10-methylene-THF [cytosol] + H+ [cytosol]
   Genes: SLC46A1

1485. Transport by ABCa11 into Extracellular Space
   5,10-methylene-THF [cytosol] + ATP [cytosol] + H2O [cytosol] -> 5,10-methylene-THF [extracellular] + ADP [cytosol] + H+ [cytosol] + Pi [cytosol]
   Genes: ABCB4 or ABCC2 or ABCC1 or ABCC5 or ABCG2 or ABCC11 or ABCC4

1486. Transport by Folr into Extracellular Space, EC 3.6.3.44
   5,10-methylene-THF [extracellular] -> 5,10-methylene-THF [cytosol]
   Genes: FOLR1 or FOLR3 or FOLR2

1487. Transport of Trans-4-Coumarate, Mitochondrial
   4-coumarate [mitochondria] <-> 4-coumarate [cytosol]

1488. Thiamine Monophosphate Transport in via Anion Antiport (reversible)
   H2O [extracellular] + thiamin-P [cytosol] -> H2O [cytosol] + thiamin-P [extracellular]
   Genes: SLC19A1

1489. Thiamine Monophosphate Transport in via Anion Antiport
   H2O [cytosol] + thiamin-P [extracellular] -> H2O [extracellular] + thiamin-P [cytosol]
   Genes: SLC19A1

1490. Thiamine Monophosphate Transport, Mitochondrial
   H2O [mitochondria] + thiamin-P [cytosol] -> H2O [cytosol] + thiamin-P [mitochondria]

Subsystem: Transport